# Galactose metabolism - Pseudomonas fluorescens UK4
KEGG pathway pfn00052
Organism: Pseudomonas fluorescens UK4 (Prokaryotes > Bacteria > other Gammaproteobacteria > Pseudomonas)
Derived from the reference map by orthology, which does not show that the pathway is active here.
Class: Metabolism > Carbohydrate metabolism

[Galactonate degradation, De Ley-Doudoroff pathway, galactonate => glycerate-3P (module M00552, complete in this genome)]
1. D-Galactonate => 2-Dehydro-3-deoxy-D-galactonate. D-Galactonate <=> 2-Dehydro-3-deoxy-D-galactonate + H2O (R03033, EC 4.2.1.6). Catalysed by galactonate dehydratase: HZ99_00605, HZ99_17995.
2. 2-Dehydro-3-deoxy-D-galactonate => 2-Dehydro-3-deoxy-6-phospho-D-galactonate. ATP + 2-Dehydro-3-deoxy-D-galactonate <=> ADP + 2-Dehydro-3-deoxy-6-phospho-D-galactonate (R03387, EC 2.7.1.58). Catalysed by 2-dehydro-3-deoxygalactonokinase: HZ99_17985.
3. 2-Dehydro-3-deoxy-6-phospho-D-galactonate => D-Glyceraldehyde 3-phosphate. 2-Dehydro-3-deoxy-6-phospho-D-galactonate <=> Pyruvate + D-Glyceraldehyde 3-phosphate (R01064, EC 4.1.2.21). Catalysed by 2-dehydro-3-deoxyphosphogalactonate aldolase: HZ99_17990.
4. D-Glyceraldehyde 3-phosphate => 3-Phospho-D-glyceroyl phosphate. D-Glyceraldehyde 3-phosphate + Orthophosphate + NAD+ <=> 3-Phospho-D-glyceroyl phosphate + NADH + H+ (R01061, EC 1.2.1.12). Catalysed by glyceraldehyde 3-phosphate dehydrogenase (phosphorylating): HZ99_08090, gapA (HZ99_10875).
5. 3-Phospho-D-glyceroyl phosphate => 3-Phospho-D-glycerate. ATP + 3-Phospho-D-glycerate <=> ADP + 3-Phospho-D-glyceroyl phosphate (R01512, EC 2.7.2.3). Catalysed by phosphoglycerate kinase: HZ99_15615.

[Further reactions]
  UDP-alpha-D-galactose <=> UDP-glucose. UDP-glucose <=> UDP-alpha-D-galactose (R00291, EC 5.1.3.2). Catalysed by UDP-glucose 4-epimerase: HZ99_20485.
  alpha-D-Glucose <=> alpha-D-Glucose 6-phosphate. ATP + alpha-D-Glucose <=> ADP + alpha-D-Glucose 6-phosphate (R01786, EC 2.7.1.2). Catalysed by glucokinase: HZ99_10865.
  D-Glucose 1-phosphate <=> UDP-glucose. UTP + D-Glucose 1-phosphate <=> Diphosphate + UDP-glucose (R00289, EC 2.7.7.9). Catalysed by UTP--glucose-1-phosphate uridylyltransferase: HZ99_02305.
  D-Glucose 1-phosphate <=> alpha-D-Glucose 6-phosphate (R00959, EC 5.4.2.2). Catalysed by phosphoglucomutase: HZ99_02960; phosphomannomutase / phosphoglucomutase: HZ99_16955.

[Compounds on the reference map, across all species]
UDP-glucose; D-Glucose; UDP-alpha-D-galactose; D-Fructose 6-phosphate; Sucrose; D-Fructose; D-Glucose 1-phosphate; Glycerone phosphate; Glycerol; D-Glyceraldehyde 3-phosphate; D-Galactose; myo-Inositol; D-Mannose; Lactose; alpha-D-Glucose; alpha-D-Galactose 1-phosphate; Raffinose; D-Glyceraldehyde; alpha-D-Glucose 6-phosphate; D-Sorbitol; D-Tagatose; D-Galactonate; alpha-D-Galactose; D-Tagatose 6-phosphate; D-Galactose 6-phosphate; N-Acetyl-D-galactosamine; 2-Dehydro-3-deoxy-D-galactonate; alpha-D-Galactosyl-(1->3)-1D-myo-inositol; 2-Dehydro-3-deoxy-6-phospho-D-galactonate; Stachyose; Galactitol; D-Galactosamine; D-Galactono-1,5-lactone; D-Galactono-1,4-lactone; UDP-alpha-D-galactofuranose; D-Tagatose 1,6-bisphosphate; Lactose 6'-phosphate; Melibiitol; Epimelibiose; 3-beta-D-Galactosyl-sn-glycerol; Melibiose; D-Gal alpha 1->6D-Gal alpha 1->6D-Glucose; Galactan; Galactitol 1-phosphate; N-Acetyl-D-galactosamine 6-phosphate; D-Galactosamine 6-phosphate

[Modules complete in this genome]
  Galactonate degradation, De Ley-Doudoroff pathway, galactonate => glycerate-3P (M00552)

[Related pathways]
  Glycolysis / Gluconeogenesis; Pentose phosphate pathway; Pentose and glucuronate interconversions; Fructose and mannose metabolism; Amino sugar and nucleotide sugar metabolism
